One subsystem of AGORA2 Blautia nov ERR1022302, a genome-scale metabolic model of Blautia nov ERR1022302, version 2.01: 5 reactions and 15 genes.

reaction | equation | compartment | EC | gene rule | PMID
Galactitol-1-phosphate dehydrogenase | Galactitol 1-phosphate + NAD+ ⇌ H+ + NADH + D-Tagatose 6-phosphate | cytosol | 1.1.1.251 | ERR1022302.contigs.RAST.CDS.2825 | -
b-galactosidase | H2O + Lactose → D-Galactose + D-glucose | cytosol | 3.2.1.23 | ERR1022302.contigs.RAST.CDS.591 or ERR1022302.contigs.RAST.CDS.3094 or ERR1022302.contigs.RAST.CDS.3093 or ERR1022302.contigs.RAST.CDS.2573 or ERR1022302.contigs.RAST.CDS.2582 or ERR1022302.contigs.RAST.CDS.34 or ERR1022302.contigs.RAST.CDS.1647 or ERR1022302.contigs.RAST.CDS.2699 | -
Galactokinase | ATP + D-Galactose → ADP + D-galactopyranose 1-phosphate + H+ | cytosol | 2.7.1.6 | ERR1022302.contigs.RAST.CDS.3564 | -
Galactose-1-Phosphate Uridylyltransferase | D-galactopyranose 1-phosphate + H+ + UTP ⇌ Diphosphate + UDP-D-galactose(2-) | cytosol | 2.7.7.10, 2.7.7.64 | ERR1022302.contigs.RAST.CDS.2738 or ERR1022302.contigs.RAST.CDS.188 or ERR1022302.contigs.RAST.CDS.187 | -
UDPglucose 4-Epimerase | UDPglucose ⇌ UDP-D-galactose(2-) | cytosol | 5.1.3.2 | ERR1022302.contigs.RAST.CDS.196 or ERR1022302.contigs.RAST.CDS.941 | -

Genes: ERR1022302.contigs.RAST.CDS.3564, ERR1022302.contigs.RAST.CDS.2738, ERR1022302.contigs.RAST.CDS.188, ERR1022302.contigs.RAST.CDS.187, ERR1022302.contigs.RAST.CDS.2825, ERR1022302.contigs.RAST.CDS.591, ERR1022302.contigs.RAST.CDS.3094, ERR1022302.contigs.RAST.CDS.3093, ERR1022302.contigs.RAST.CDS.2573, ERR1022302.contigs.RAST.CDS.2582, ERR1022302.contigs.RAST.CDS.34, ERR1022302.contigs.RAST.CDS.1647, ERR1022302.contigs.RAST.CDS.2699, ERR1022302.contigs.RAST.CDS.196, ERR1022302.contigs.RAST.CDS.941

Subsystem: Galactose metabolism